Ascorbate and aldarate metabolism in Holdemania filiformis
Subsystem of 61171.3 (emmamglass/ProbioticsAndWomensHealth), a genome-scale metabolic model of Holdemania filiformis. It holds 4 reactions and 15 genes.
The model file names no subsystems; reactions are grouped by the subsystem or pathway that their identifiers have in BiGG, VMH, KEGG or MetaCyc, so a group may be only a fragment of its pathway.
Identifiers like bcir:C2I06_15950 are KEGG genes, often of other species, which seem to stand in for this genome's matching genes.

- L-Ascorbate + Protein N-pros-phosphohistidine <-> L-Ascorbate 6-phosphate + Protein histidine in the cytosol. rxn07486 (EC 2.7.1.69), encoded by bcir:C2I06_15950 or bpj:B2904_orf1022 or spsy:AZE41_09665 or lbw:C3V36_06830 or emu:EMQU_0281 or pih:UB51_09680 or bpj:B2904_orf1023 or vpn:A21D_03954 or lcz:LCAZH_2715 or asb:RATSFB_0858.
- H2O + L-Ascorbate 6-phosphate <-> 3-keto-L-gulonate-6-phosphate in the cytosol. L-ascorbate 6-phosphate lactonase (EC 3.1.1.-), encoded by cale:FDN13_07460.
- Glucurone + 2 H2O + NAD <-> D-Glucarate + NADH + 3 H+ in the cytosol. D-Glucuronolactone:NAD+ oxidoreductase (EC 1.2.1.3), encoded by bhan:CGC63_11095.
- L-Galactose + NAD <-> L-Galactono-1,4-lactone + NADH + H+ in the cytosol. L-Galactose:Nad+ 1-Oxidoreductase (EC 1.1.1.122, 1.1.1.316), encoded by cohn:KCTCHS21_21120 or brad:BF49_1311 or saca:FFV09_21835.